# Cardiolipin Biosynthesis CL(22:6(4Z,7Z,10Z,13Z,16Z,19Z)/16:1(9Z)/20:3(11Z,14Z,17Z)/20:5(5Z,8Z,11Z,14Z,17Z)) (SMP0690367)

Organism: Rattus norvegicus
Category: Metabolite Pathway / Metabolic

## Summary
Cardiolipin (CL) is an important component of the inner mitochondrial membrane where it constitutes about 20% of the total lipid composition. It is essential for the optimal function of numerous enzymes that are involved in mitochondrial energy metabolism (Wikipedia). Cardiolipin biosynthesis occurs mainly in the mitochondria, but there also exists an alternative synthesis route for CDP-diacylglycerol that takes place in the endoplasmic reticulum. This second route may supplement this pathway. All membrane-localized enzymes are coloured dark green in the image. First, dihydroxyacetone phosphate (or glycerone phosphate) from glycolysis is used by the cytosolic enzyme glycerol-3-phosphate dehydrogenase [NAD(+)] to synthesize sn-glycerol 3-phosphate. Second, the mitochondrial outer membrane enzyme glycerol-3-phosphate acyltransferase esterifies an acyl-group to the sn-1 position of sn-glycerol 3-phosphate to form 1-acyl-sn-glycerol 3-phosphate (lysophosphatidic acid or LPA). Third, the enzyme 1-acyl-sn-glycerol-3-phosphate acyltransferase converts LPA into phosphatidic acid (PA or 1,2-diacyl-sn-glycerol 3-phosphate) by esterifying an acyl-group to the sn-2 position of the glycerol backbone. PA is then transferred to the inner mitochondrial membrane to continue cardiolipin synthesis. Fourth, magnesium-dependent phosphatidate cytidylyltransferase catalyzes the conversion of PA into CDP-diacylglycerol. Fifth, CDP-diacylglycerol--glycerol-3-phosphate 3-phosphatidyltransferase synthesizes phosphatidylglycerophosphate (PGP). Sixth, phosphatidylglycerophosphatase and protein-tyrosine phosphatase dephosphorylates PGP to form phosphatidylglycerol (PG). Last, cardiolipin synthase catalyzes the synthesis of cardiolipin by transferring a phosphatidyl group from a second CDP-diacylglycerol to PG. It requires a divalent metal cation cofactor.

## References
PMID 15057822, PMID 22673903, PMID 15489334, PMID 15632090